One subsystem of SRR9206510.asm1 (Gibbons-Lab/2021_microbiome_course_data), a genome-scale metabolic model of an organism or community that the file does not name: 5 reactions and 4 genes.
The model file names no subsystems; reactions are grouped by the subsystem or pathway that their identifiers have in BiGG, VMH, KEGG or MetaCyc, so a group may be only a fragment of its pathway.

reaction | equation | compartment | EC | gene rule | PMID
Alpha-glucuronidase, de-branching xylan | H2O + Xylan (4 backbone units, 1 glcur side chain) ⇌ D-Glucuronate + Xylotetraose | cytosol | - | k141_72_148 | -
Exo-xylosidase | 3 H2O + Xylotetraose ⇌ 4 D-Xylose | cytosol | - | k141_150_33 or k141_163_27 | -
Exo-xylosidase | 2 H2O + Xylotriose ⇌ 3 D-Xylose | cytosol | - | k141_150_33 or k141_163_27 | -
Exo-xylosidase | H2O + Xylobiose ⇌ 2 D-Xylose | cytosol | - | k141_150_33 or k141_163_27 | -
Xylanase (endo-acting) (extracellular) | H2O + Xylan (8 backbone units, 2 glcur side chain) → 2 Xylan (4 backbone units, 1 glcur side chain) | extracellular space | - | k141_72_150 | -

Genes: k141_72_148, k141_150_33, k141_163_27, k141_72_150

Subsystem: Xylan Metabolism